Organism: Bos taurus
Category: Metabolic

Summary:
A triglyceride (TG, triacylglycerol, TAG, or triacylglyceride) is an ester derived from glycerol and three fatty acids. Triglycerides are the main constituents of body fat in humans and other animals, as well as vegetable fat. They are also present in the blood to enable the bidirectional transference of adipose fat and blood glucose from the liver, and are a major component of human skin oils (Wikipedia). De novo biosynthesis of triglycerides is also known as the phosphatidic acid pathway, and it is mainly associated with the liver and adipose tissue. All membrane-localized enzymes are coloured dark green in the image. First, dihydroxyacetone phosphate (or glycerone phosphate) from glycolysis is used by the cytosolic enzyme glycerol-3-phosphate dehydrogenase [NAD(+)] to synthesize sn-glycerol 3-phosphate. Second, the mitochondrial outer membrane enzyme glycerol-3-phosphate acyltransferase esterifies an acyl-group to the sn-1 position of sn-glycerol 3-phosphate to form 1-acyl-sn-glycerol 3-phosphate (lysophosphatidic acid or LPA). The next three steps are localized to the endoplasmic reticulum membrane. The enzyme 1-acyl-sn-glycerol-3-phosphate acyltransferase converts LPA into phosphatidic acid (1,2-diacyl-sn-glycerol 3-phosphate) by esterifying an acyl-group to the sn-2 position of the glycerol backbone. Next, magnesium-dependent phosphatidate phosphatase catalyzes the conversion of phosphatidic acid into diacylglycerol. Last, the enzyme diacylglycerol O-acyltransferase synthesizes triacylglycerol from diacylglycerol and a fatty acyl-CoA.

Reactions:
1. NADH + Dihydroxyacetone phosphate + Hydrogen Ion => NAD + Glycerol 3-phosphate; enzyme: Glycerol-3-phosphate dehydrogenase [NAD(+)], cytoplasmic (GPD1)
2. Octanoyl-CoA + Glycerol 3-phosphate => Coenzyme A + LPA(8:0/0:0); enzyme: Dihydroxyacetone phosphate acyltransferase (GNPAT)
3. Transport: LPA(8:0/0:0) [Mitochondrial Outer Membrane] => LPA(8:0/0:0) [Endoplasmic Reticulum Membrane]
4. LPA(8:0/0:0) + Heptadecanoyl-CoA => Coenzyme A + PA(8:0/17:0); enzyme: 1-acyl-sn-glycerol-3-phosphate acyltransferase alpha (AGPAT1)
5. Water + PA(8:0/17:0) => Phosphate + DG(8:0/17:0/0:0); enzyme: Lipin 1 (LPIN1)
6. Isopentadecanoyl-CoA + DG(8:0/17:0/0:0) => Coenzyme A + TG(8:0/17:0/i-15:0); enzyme: Diacylglycerol O-acyltransferase 1 (DGAT1)

Linked pathways:
Glycolysis via Dihydroxyacetone phosphate

Proteins:
Glycerol-3-phosphate dehydrogenase [NAD(+)], cytoplasmic (GPD1, Q5EA88); Dihydroxyacetone phosphate acyltransferase (GNPAT, A4IF87); Lipin 1 (LPIN1, E1BPE8); Diacylglycerol O-acyltransferase 1 (DGAT1, Q8MK44); 1-acyl-sn-glycerol-3-phosphate acyltransferase alpha (AGPAT1, Q95JH2)

Metabolites:
Coenzyme A; DG(8:0/17:0/0:0); Dihydroxyacetone phosphate; Glycerol 3-phosphate; Heptadecanoyl-CoA; Hydrogen Ion; Isopentadecanoyl-CoA; LPA(8:0/0:0); NAD; NADH; Octanoyl-CoA; PA(8:0/17:0); Phosphate; TG(8:0/17:0/i-15:0); Water

Pathway: De Novo Triacylglycerol Biosynthesis TG(8:0/17:0/i-15:0) (SMP0110159, PW111202)